# Metabolic pathways - Methylocystis sp. MJC1 (part 3 of 7)
KEGG pathway memc01100
Organism: Methylocystis sp. MJC1 (Prokaryotes > Bacteria > Alphaproteobacteria > Methylocystis)
The steps and any description are KEGG's general ones. This genome's genes are matched to them by orthology.
Only part of this genome's gene assignments is listed here.

## GDP-D-Rha biosynthesis, GDP-Man => GDP-D-Rha (module M01018, complete in this genome)
1. GDP-mannose <=> GDP-4-dehydro-6-deoxy-D-mannose. GDP-mannose <=> GDP-4-dehydro-6-deoxy-D-mannose + H2O (R00888, EC 4.2.1.47). Catalysed by GDPmannose 4,6-dehydratase: gmd (OGR47_15690), gmd (OGR47_18185).
2. GDP-4-dehydro-6-deoxy-D-mannose <=> GDP-6-deoxy-D-mannose. GDP-6-deoxy-D-mannose + NAD+ <=> GDP-4-dehydro-6-deoxy-D-mannose + NADH + H+ (R03397, EC 1.1.1.281). Catalysed by GDP-4-dehydro-6-deoxy-D-mannose reductase: OGR47_18190. Alternatively: GDP-6-deoxy-D-mannose + NADP+ <=> GDP-4-dehydro-6-deoxy-D-mannose + NADPH + H+ (R03399, EC 1.1.1.281). Catalysed by GDP-4-dehydro-6-deoxy-D-mannose reductase: OGR47_18190.

## Cysteine biosynthesis, serine => cysteine (module M00021, complete in this genome)
1. L-Serine <=> O-Acetyl-L-serine. L-Serine + Acetyl-CoA <=> O-Acetyl-L-serine + CoA (R00586, EC 2.3.1.30). Catalysed by serine O-acetyltransferase: cysE (OGR47_04745), cysE (OGR47_11005), cysE (OGR47_14040), OGR47_15840.
2. O-Acetyl-L-serine + Hydrogen sulfide <=> L-Cysteine. O-Acetyl-L-serine + Hydrogen sulfide <=> L-Cysteine + Acetate (R00897, EC 2.5.1.47). Catalysed by cysteine synthase: cysK (OGR47_08685), OGR47_09335, cysK (OGR47_15845).

## Glutathione biosynthesis, glutamate => glutathione (module M00118, complete in this genome)
1. L-Glutamate <=> gamma-L-Glutamyl-L-cysteine. ATP + L-Glutamate + L-Cysteine <=> ADP + Orthophosphate + gamma-L-Glutamyl-L-cysteine (R00894, EC 6.3.2.2). Catalysed by glutamate---cysteine ligase: OGR47_05455.
2. gamma-L-Glutamyl-L-cysteine <=> Glutathione. ATP + gamma-L-Glutamyl-L-cysteine + Glycine <=> ADP + Orthophosphate + Glutathione (R00497, EC 6.3.2.3). Catalysed by glutathione synthase: gshB (OGR47_06155).

## UDP-Gal biosynthesis, Gal => UDP-Gal (module M00554, complete in this genome)
1. alpha-D-Galactose <=> alpha-D-Galactose 1-phosphate. ATP + alpha-D-Galactose <=> ADP + alpha-D-Galactose 1-phosphate (R01092, EC 2.7.1.6). Catalysed by galactokinase: galK (OGR47_03515).
2. alpha-D-Galactose 1-phosphate <=> UDP-alpha-D-galactose. UDP-glucose + alpha-D-Galactose 1-phosphate <=> D-Glucose 1-phosphate + UDP-alpha-D-galactose (R00955, EC 2.7.7.12). Catalysed by UDPglucose--hexose-1-phosphate uridylyltransferase: OGR47_03510.

## Phosphate acetyltransferase-acetate kinase pathway, acetyl-CoA => acetate (module M00579, complete in this genome)
1. Acetyl-CoA <=> Acetyl phosphate. Acetyl-CoA + Orthophosphate <=> CoA + Acetyl phosphate (R00230, EC 2.3.1.8). Catalysed by phosphate acetyltransferase: OGR47_03895.
2. Acetyl phosphate <=> Acetate. ATP + Acetate <=> ADP + Acetyl phosphate (R00315, EC 2.7.2.1). Catalysed by acetate kinase: OGR47_04265.

## CAM (Crassulacean acid metabolism), light (module M00169, complete in this genome)
1. (S)-Malate <=> Pyruvate + CO2. (S)-Malate + NADP+ <=> Pyruvate + CO2 + NADPH + H+ (R00216, EC 1.1.1.40). Catalysed by malate dehydrogenase (oxaloacetate-decarboxylating)(NADP+): OGR47_18540.
2. Pyruvate <=> Phosphoenolpyruvate. ATP + Pyruvate + Orthophosphate <=> AMP + Phosphoenolpyruvate + Diphosphate (R00206, EC 2.7.9.1). Catalysed by pyruvate, orthophosphate dikinase: ppdK (OGR47_05755).

## Proline degradation, proline => glutamate (module M00970, complete in this genome)
1. L-Proline <=> (S)-1-Pyrroline-5-carboxylate. L-Proline + Quinone <=> (S)-1-Pyrroline-5-carboxylate + Hydroquinone (R01253, EC 1.5.5.2). Catalysed by RHH-type transcriptional regulator, proline utilization regulon repressor / proline dehydrogenase / delta 1-pyrroline-5-carboxylate dehydrogenase: putA (OGR47_12420).
2. (S)-1-Pyrroline-5-carboxylate <=> L-Glutamate 5-semialdehyde. L-Glutamate 5-semialdehyde <=> (S)-1-Pyrroline-5-carboxylate + H2O (R03314). Non-enzymatic.
3. L-Glutamate 5-semialdehyde <=> L-Glutamate. L-Glutamate 5-semialdehyde + NADP+ + H2O <=> L-Glutamate + NADPH + H+ (R13148, EC 1.2.1.88). Catalysed by RHH-type transcriptional regulator, proline utilization regulon repressor / proline dehydrogenase / delta 1-pyrroline-5-carboxylate dehydrogenase: putA.

## UDP-GlcA/GalA biosynthesis, UDP-Glc => UDP-GlcA => UDP-GalA (module M00999, complete in this genome)
1. UDP-glucose <=> UDP-glucuronate. UDP-glucose + H2O + 2 NAD+ <=> UDP-glucuronate + 2 NADH + 2 H+ (R00286, EC 1.1.1.22). Catalysed by UDPglucose 6-dehydrogenase: OGR47_12220.
2. UDP-glucuronate <=> UDP-D-galacturonate (R01385, EC 5.1.3.6). Catalysed by UDP-glucuronate 4-epimerase: OGR47_17920.

## UDP-Galf biosynthesis, UDP-Glc => UDP-Galf (module M01004, complete in this genome)
1. UDP-glucose <=> UDP-alpha-D-galactose (R00291, EC 5.1.3.2). Catalysed by UDP-glucose 4-epimerase: galE (OGR47_15800), galE (OGR47_16060).
2. UDP-alpha-D-galactose <=> UDP-alpha-D-galactofuranose (R00505, EC 5.4.99.9). Catalysed by UDP-galactopyranose mutase: glf (OGR47_14910).

## beta-Oxidation (module M00087, partly present)
1. Palmitoyl-CoA <=> trans-Hexadec-2-enoyl-CoA. Palmitoyl-CoA + FAD <=> trans-Hexadec-2-enoyl-CoA + FADH2 (R01279, EC 1.3.8.7). Catalysed by acyl-CoA dehydrogenase: OGR47_04475, OGR47_06450.
2. trans-Hexadec-2-enoyl-CoA <=> (S)-3-Hydroxyhexadecanoyl-CoA. (S)-3-Hydroxyhexadecanoyl-CoA <=> trans-Hexadec-2-enoyl-CoA + H2O (R04738, EC 4.2.1.17). Catalysed by enoyl-CoA hydratase: OGR47_13060; 3-hydroxyacyl-CoA dehydrogenase / enoyl-CoA hydratase / 3-hydroxybutyryl-CoA epimerase: OGR47_02930.
3. (S)-3-Hydroxyhexadecanoyl-CoA <=> 3-Oxopalmitoyl-CoA. (S)-3-Hydroxyhexadecanoyl-CoA + NAD+ <=> 3-Oxopalmitoyl-CoA + NADH + H+ (R04737, EC 1.1.1.35). Catalysed by 3-hydroxyacyl-CoA dehydrogenase / enoyl-CoA hydratase / 3-hydroxybutyryl-CoA epimerase: OGR47_02930.
4. 3-Oxopalmitoyl-CoA <=> Tetradecanoyl-CoA + Acetyl-CoA. Reaction R03991.
5. Tetradecanoyl-CoA <=> trans-Tetradec-2-enoyl-CoA. Tetradecanoyl-CoA + FAD <=> trans-Tetradec-2-enoyl-CoA + FADH2 (R03990, EC 1.3.8.7). Catalysed by acyl-CoA dehydrogenase: OGR47_04475, OGR47_06450.
6. trans-Tetradec-2-enoyl-CoA <=> (S)-3-Hydroxytetradecanoyl-CoA. (S)-3-Hydroxytetradecanoyl-CoA <=> trans-Tetradec-2-enoyl-CoA + H2O (R04740, EC 4.2.1.17). Catalysed by enoyl-CoA hydratase: OGR47_13060; 3-hydroxyacyl-CoA dehydrogenase / enoyl-CoA hydratase / 3-hydroxybutyryl-CoA epimerase: OGR47_02930.
7. (S)-3-Hydroxytetradecanoyl-CoA <=> 3-Oxotetradecanoyl-CoA. (S)-3-Hydroxytetradecanoyl-CoA + NAD+ <=> 3-Oxotetradecanoyl-CoA + NADH (R04739, EC 1.1.1.35). Catalysed by 3-hydroxyacyl-CoA dehydrogenase / enoyl-CoA hydratase / 3-hydroxybutyryl-CoA epimerase: OGR47_02930.
8. 3-Oxotetradecanoyl-CoA <=> Lauroyl-CoA + Acetyl-CoA. Reaction R03858.
9. Lauroyl-CoA <=> 2-trans-Dodecenoyl-CoA. Lauroyl-CoA + FAD <=> 2-trans-Dodecenoyl-CoA + FADH2 (R03857, EC 1.3.8.7). Catalysed by acyl-CoA dehydrogenase: OGR47_04475, OGR47_06450.
10. 2-trans-Dodecenoyl-CoA <=> (S)-3-Hydroxydodecanoyl-CoA. (S)-3-Hydroxydodecanoyl-CoA <=> 2-trans-Dodecenoyl-CoA + H2O (R04170, EC 4.2.1.17). Catalysed by enoyl-CoA hydratase: OGR47_13060; 3-hydroxyacyl-CoA dehydrogenase / enoyl-CoA hydratase / 3-hydroxybutyryl-CoA epimerase: OGR47_02930.
11. (S)-3-Hydroxydodecanoyl-CoA <=> 3-Oxododecanoyl-CoA. (S)-3-Hydroxydodecanoyl-CoA + NAD+ <=> 3-Oxododecanoyl-CoA + NADH + H+ (R04741, EC 1.1.1.35). Catalysed by 3-hydroxyacyl-CoA dehydrogenase / enoyl-CoA hydratase / 3-hydroxybutyryl-CoA epimerase: OGR47_02930.
12. 3-Oxododecanoyl-CoA <=> Decanoyl-CoA + Acetyl-CoA. Reaction R04742.
13. Decanoyl-CoA <=> trans-Dec-2-enoyl-CoA. Decanoyl-CoA + FAD <=> trans-Dec-2-enoyl-CoA + FADH2 (R04754, EC 1.3.8.7). Catalysed by acyl-CoA dehydrogenase: OGR47_04475, OGR47_06450.
14. trans-Dec-2-enoyl-CoA <=> (S)-Hydroxydecanoyl-CoA. (S)-Hydroxydecanoyl-CoA <=> trans-Dec-2-enoyl-CoA + H2O (R04744, EC 4.2.1.17). Catalysed by enoyl-CoA hydratase: OGR47_13060; 3-hydroxyacyl-CoA dehydrogenase / enoyl-CoA hydratase / 3-hydroxybutyryl-CoA epimerase: OGR47_02930.
15. (S)-Hydroxydecanoyl-CoA <=> 3-Oxodecanoyl-CoA. Reaction R04743.
16. 3-Oxodecanoyl-CoA <=> Octanoyl-CoA + Acetyl-CoA. Reaction R03778.
17. Octanoyl-CoA <=> trans-Oct-2-enoyl-CoA. Octanoyl-CoA + FAD <=> trans-Oct-2-enoyl-CoA + FADH2 (R03777, EC 1.3.8.7). Catalysed by acyl-CoA dehydrogenase: OGR47_04475, OGR47_06450.
18. trans-Oct-2-enoyl-CoA <=> (S)-3-Hydroxyoctanoyl-CoA. (S)-3-Hydroxyoctanoyl-CoA <=> trans-Oct-2-enoyl-CoA + H2O (R04746, EC 4.2.1.17). Catalysed by enoyl-CoA hydratase: OGR47_13060; 3-hydroxyacyl-CoA dehydrogenase / enoyl-CoA hydratase / 3-hydroxybutyryl-CoA epimerase: OGR47_02930.
19. (S)-3-Hydroxyoctanoyl-CoA <=> 3-Oxooctanoyl-CoA. (S)-3-Hydroxyoctanoyl-CoA + NAD+ <=> 3-Oxooctanoyl-CoA + NADH + H+ (R04745, EC 1.1.1.35). Catalysed by 3-hydroxyacyl-CoA dehydrogenase / enoyl-CoA hydratase / 3-hydroxybutyryl-CoA epimerase: OGR47_02930.
20. 3-Oxooctanoyl-CoA <=> Hexanoyl-CoA + Acetyl-CoA. Reaction R04747.
21. Hexanoyl-CoA <=> trans-Hex-2-enoyl-CoA. Hexanoyl-CoA + FAD <=> trans-Hex-2-enoyl-CoA + FADH2 (R04751, EC 1.3.8.7). Catalysed by acyl-CoA dehydrogenase: OGR47_04475, OGR47_06450.
22. trans-Hex-2-enoyl-CoA <=> (S)-Hydroxyhexanoyl-CoA. (S)-Hydroxyhexanoyl-CoA <=> trans-Hex-2-enoyl-CoA + H2O (R04749, EC 4.2.1.17). Catalysed by enoyl-CoA hydratase: OGR47_13060; 3-hydroxyacyl-CoA dehydrogenase / enoyl-CoA hydratase / 3-hydroxybutyryl-CoA epimerase: OGR47_02930.
23. (S)-Hydroxyhexanoyl-CoA <=> 3-Oxohexanoyl-CoA. (S)-Hydroxyhexanoyl-CoA + NAD+ <=> 3-Oxohexanoyl-CoA + NADH + H+ (R04748, EC 1.1.1.35). Catalysed by 3-hydroxyacyl-CoA dehydrogenase / enoyl-CoA hydratase / 3-hydroxybutyryl-CoA epimerase: OGR47_02930.
24. 3-Oxohexanoyl-CoA <=> Butanoyl-CoA + Acetyl-CoA. Acetyl-CoA + Butanoyl-CoA <=> CoA + 3-Oxohexanoyl-CoA (R01177, EC 2.3.1.9). Catalysed by acetyl-CoA C-acetyltransferase: OGR47_02935, OGR47_03770, OGR47_15665.
25. Butanoyl-CoA <=> Crotonoyl-CoA. Butanoyl-CoA + FAD <=> FADH2 + Crotonoyl-CoA (R01175, EC 1.3.8.7). Catalysed by acyl-CoA dehydrogenase: OGR47_04475, OGR47_06450.
26. Crotonoyl-CoA <=> (S)-3-Hydroxybutanoyl-CoA. (S)-3-Hydroxybutanoyl-CoA <=> Crotonoyl-CoA + H2O (R03026, EC 4.2.1.17). Catalysed by enoyl-CoA hydratase: OGR47_13060; 3-hydroxyacyl-CoA dehydrogenase / enoyl-CoA hydratase / 3-hydroxybutyryl-CoA epimerase: OGR47_02930.
27. (S)-3-Hydroxybutanoyl-CoA <=> Acetoacetyl-CoA. (S)-3-Hydroxybutanoyl-CoA + NAD+ <=> Acetoacetyl-CoA + NADH + H+ (R01975, EC 1.1.1.35). Catalysed by 3-hydroxyacyl-CoA dehydrogenase / enoyl-CoA hydratase / 3-hydroxybutyryl-CoA epimerase: OGR47_02930.
28. Acetoacetyl-CoA <=> Acetyl-CoA. Reaction R00238 (OGR47_02935, OGR47_03770, OGR47_15665), as in step 1 of module M00088.

## Ethylmalonyl pathway (module M00373, partly present)
1. Acetyl-CoA <=> Acetoacetyl-CoA. Reaction R00238 (OGR47_02935, OGR47_03770, OGR47_15665), as in step 1 of module M00088.
2. Acetoacetyl-CoA <=> (R)-3-Hydroxybutanoyl-CoA. (R)-3-Hydroxybutanoyl-CoA + NADP+ <=> Acetoacetyl-CoA + NADPH + H+ (R01977, EC 1.1.1.36). Catalysed by acetoacetyl-CoA reductase: phbB (OGR47_03765).
3. (R)-3-Hydroxybutanoyl-CoA <=> Crotonoyl-CoA. (R)-3-Hydroxybutanoyl-CoA <=> Crotonoyl-CoA + H2O (R03027, EC 4.2.1.55). Catalysed by 3-hydroxybutyryl-CoA dehydratase: OGR47_18610.
4. Crotonoyl-CoA <=> (2S)-Ethylmalonyl-CoA. (2S)-Ethylmalonyl-CoA + NADP+ <=> Crotonoyl-CoA + CO2 + NADPH + H+ (R09291, EC 1.3.1.85). Catalysed by crotonyl-CoA carboxylase/reductase: ccrA (OGR47_00535).
5. (2S)-Ethylmalonyl-CoA <=> (2R)-Ethylmalonyl-CoA (R09979, EC 5.1.99.1). Catalysed by methylmalonyl-CoA/ethylmalonyl-CoA epimerase: mce.
6. (2R)-Ethylmalonyl-CoA <=> (2S)-Methylsuccinyl-CoA (R09292, EC 5.4.99.63). Catalysed by ethylmalonyl-CoA mutase: OGR47_00525.
7. (2S)-Methylsuccinyl-CoA <=> 2-Methylfumaryl-CoA. (2S)-Methylsuccinyl-CoA + Electron-transferring flavoprotein <=> 2-Methylfumaryl-CoA + Reduced electron-transferring flavoprotein (R09293, EC 1.3.8.12). Catalysed by (2S)-methylsuccinyl-CoA dehydrogenase: OGR47_00365.
8. 2-Methylfumaryl-CoA <=> L-erythro-3-Methylmalyl-CoA. L-erythro-3-Methylmalyl-CoA <=> 2-Methylfumaryl-CoA + H2O (R05076, EC 4.2.1.148). Catalysed by 2-methylfumaryl-CoA hydratase: OGR47_10260.
9. L-erythro-3-Methylmalyl-CoA <=> Propanoyl-CoA + Glyoxylate. Propanoyl-CoA + Glyoxylate <=> L-erythro-3-Methylmalyl-CoA (R00934, EC 4.1.3.24). Catalysed by malyl-CoA/(S)-citramalyl-CoA lyase: OGR47_00410, OGR47_02520.
10. Glyoxylate <=> L-Malyl-CoA. Reaction R00473 (OGR47_00410, OGR47_02520), as in step 9 of module M00346.
11. L-Malyl-CoA <=> (S)-Malate. Reaction R10612.
12. From the product of step 9: Propanoyl-CoA <=> (S)-Methylmalonyl-CoA. Reaction R01859 (OGR47_10610, OGR47_17070), as in step 1 of module M00741.
13. (S)-Methylmalonyl-CoA <=> (R)-Methylmalonyl-CoA. Reaction R02765 (mce), as in step 2 of module M00741.
14. (R)-Methylmalonyl-CoA <=> Succinyl-CoA. Reaction R00833 (scpA, OGR47_16770), as in step 3 of module M00741.

## Reductive pentose phosphate cycle (Calvin cycle) (module M00165, partly present)
1. CO2 + D-Ribulose 1,5-bisphosphate <=> 3-Phospho-D-glycerate. Reaction R00024.
2. 3-Phospho-D-glycerate <=> 3-Phospho-D-glyceroyl phosphate. Reaction R01512 (OGR47_01270), as in step 3 of module M00002.
3. 3-Phospho-D-glyceroyl phosphate <=> D-Glyceraldehyde 3-phosphate. Reaction R01061 (gap), as in step 2 of module M00002.
4. D-Glyceraldehyde 3-phosphate <=> Glycerone phosphate. Reaction R01015 (tpiA), as in step 1 of module M00002.
5. D-Glyceraldehyde 3-phosphate + Glycerone phosphate <=> D-Fructose 1,6-bisphosphate. D-Fructose 1,6-bisphosphate <=> Glycerone phosphate + D-Glyceraldehyde 3-phosphate (R01068, EC 4.1.2.13). Catalysed by fructose-bisphosphate aldolase, class II: fba (OGR47_14115).
6. D-Fructose 1,6-bisphosphate <=> D-Fructose 6-phosphate. D-Fructose 1,6-bisphosphate + H2O <=> D-Fructose 6-phosphate + Orthophosphate (R00762, EC 3.1.3.11). Catalysed by fructose-1,6-bisphosphatase II / sedoheptulose-1,7-bisphosphatase: OGR47_12335.
7. D-Fructose 6-phosphate + D-Glyceraldehyde 3-phosphate <=> D-Erythrose 4-phosphate + D-Xylulose 5-phosphate (R01067, EC 2.2.1.1). Catalysed by transketolase: tkt (OGR47_14105).
8. D-Erythrose 4-phosphate + Glycerone phosphate <=> Sedoheptulose 1,7-bisphosphate. Sedoheptulose 1,7-bisphosphate <=> Glycerone phosphate + D-Erythrose 4-phosphate (R01829, EC 4.1.2.13). Catalysed by fructose-bisphosphate aldolase, class II: fba.
9. From the product of step 7: D-Erythrose 4-phosphate + D-Fructose 6-phosphate <=> Sedoheptulose 7-phosphate + D-Glyceraldehyde 3-phosphate. Reaction R08575.
10. From the product of step 8: Sedoheptulose 1,7-bisphosphate <=> Sedoheptulose 7-phosphate. Sedoheptulose 1,7-bisphosphate + H2O <=> Sedoheptulose 7-phosphate + Orthophosphate (R01845, EC 3.1.3.11, 3.1.3.37). Catalysed by fructose-1,6-bisphosphatase II / sedoheptulose-1,7-bisphosphatase: OGR47_12335.
11. Sedoheptulose 7-phosphate + D-Glyceraldehyde 3-phosphate <=> D-Ribose 5-phosphate + D-Xylulose 5-phosphate (R01641, EC 2.2.1.1). Catalysed by transketolase: tkt.
12. D-Ribose 5-phosphate <=> D-Ribulose 5-phosphate (R01056, EC 5.3.1.6). Catalysed by ribose 5-phosphate isomerase A: rpiA (OGR47_15065).
13. From the product of step 11: D-Xylulose 5-phosphate <=> D-Ribulose 5-phosphate. D-Ribulose 5-phosphate <=> D-Xylulose 5-phosphate (R01529, EC 5.1.3.1). Catalysed by ribulose-phosphate 3-epimerase: rpe (OGR47_14130).
14. D-Ribulose 5-phosphate <=> D-Ribulose 1,5-bisphosphate. ATP + D-Ribulose 5-phosphate <=> ADP + D-Ribulose 1,5-bisphosphate (R01523, EC 2.7.1.19). Catalysed by phosphoribulokinase: OGR47_14100.

## Cobalamin biosynthesis, anaerobic, uroporphyrinogen III => sirohydrochlorin => cobyrinate a,c-diamide (module M00924, partly present)
1. Uroporphyrinogen III <=> Precorrin 2. 2 S-Adenosyl-L-methionine + Uroporphyrinogen III <=> 2 S-Adenosyl-L-homocysteine + Precorrin 2 (R03194, EC 2.1.1.107). Catalysed by uroporphyrin-III C-methyltransferase / precorrin-2 dehydrogenase / sirohydrochlorin ferrochelatase: cysG (OGR47_09615).
2. Precorrin 2 <=> Sirohydrochlorin. Precorrin 2 + NAD+ <=> Sirohydrochlorin + NADH + H+ (R03947, EC 1.3.1.76). Catalysed by uroporphyrin-III C-methyltransferase / precorrin-2 dehydrogenase / sirohydrochlorin ferrochelatase: cysG.
3. Sirohydrochlorin <=> Cobalt-sirohydrochlorin. Reaction R05807.
4. Cobalt-sirohydrochlorin <=> Cobalt-factor III. Cobalt-sirohydrochlorin + S-Adenosyl-L-methionine <=> Cobalt-factor III + S-Adenosyl-L-homocysteine (R05808, EC 2.1.1.151). Catalysed by precorrin-2/cobalt-factor-2 C20-methyltransferase: OGR47_12825.
5. Cobalt-factor III <=> Cobalt-precorrin 4. S-Adenosyl-L-methionine + Cobalt-factor III + Reduced acceptor <=> S-Adenosyl-L-homocysteine + Cobalt-precorrin 4 + Acceptor (R11580, EC 2.1.1.272). Catalysed by precorrin-3B C17-methyltransferase / cobalt-factor III methyltransferase: cobJ (OGR47_12830).
6. Cobalt-precorrin 4 <=> Cobalt-precorrin 5A. Cobalt-precorrin 4 + S-Adenosyl-L-methionine <=> Cobalt-precorrin 5A + S-Adenosyl-L-homocysteine (R05810, EC 2.1.1.271). Catalysed by precorrin-4/cobalt-precorrin-4 C11-methyltransferase: cobM (OGR47_12845).
7. Cobalt-precorrin 5A <=> Cobalt-precorrin 5B. Cobalt-precorrin 5A + H2O <=> Cobalt-precorrin 5B + Acetaldehyde (R07772, EC 3.7.1.12). Catalysed by cobalt-precorrin 5A hydrolase: OGR47_12840.
8. Cobalt-precorrin 5B <=> Cobalt-precorrin 6. Cobalt-precorrin 5B + S-Adenosyl-L-methionine <=> Cobalt-precorrin 6 + S-Adenosyl-L-homocysteine (R07773, EC 2.1.1.195). Catalysed by cobalt-precorrin-5B (C1)-methyltransferase: OGR47_14715.
9. Cobalt-precorrin 6 <=> Cobalt-dihydro-precorrin 6. Cobalt-precorrin 6 + NADH + H+ <=> Cobalt-dihydro-precorrin 6 + NAD+ (R05812, EC 1.3.1.106). Catalysed by precorrin-6A/cobalt-precorrin-6A reductase: OGR47_17355.
10. Cobalt-dihydro-precorrin 6 <=> Cobalt-precorrin 7. Cobalt-dihydro-precorrin 6 + S-Adenosyl-L-methionine <=> Cobalt-precorrin 7 + S-Adenosyl-L-homocysteine + CO2 (R07774, EC 2.1.1.196). Catalysed by precorrin-6B C5,15-methyltransferase / cobalt-precorrin-6B C5,C15-methyltransferase: cbiE (OGR47_12835).
11. Cobalt-precorrin 7 <=> Cobalt-precorrin 8. Cobalt-precorrin 7 + S-Adenosyl-L-methionine <=> Cobalt-precorrin 8 + S-Adenosyl-L-homocysteine (R07775, EC 2.1.1.289). Catalysed by precorrin-6B C5,15-methyltransferase / cobalt-precorrin-6B C5,C15-methyltransferase: cbiE.
12. Cobalt-precorrin 8 <=> Cobyrinate (R05814, EC 5.4.99.60). Catalysed by precorrin-8X/cobalt-precorrin-8 methylmutase: OGR47_12820.
13. Cobyrinate <=> Cob(II)yrinate a,c diamide. Cobyrinate + 2 L-Glutamine + 2 ATP + 2 H2O <=> Cob(II)yrinate a,c diamide + 2 L-Glutamate + 2 ADP + 2 Orthophosphate (R05815, EC 6.3.5.11). Catalysed by cobyrinic acid a,c-diamide synthase: OGR47_12850.

## Tetrahydrofolate biosynthesis, GTP => THF (module M00126, partly present)
1. GTP <=> Formamidopyrimidine nucleoside triphosphate. Reaction R00428 (folE), as in step 1 of module M00988.
2. Formamidopyrimidine nucleoside triphosphate <=> 2,5-Diaminopyrimidine nucleoside triphosphate. Reaction R05046 (folE), as in step 2 of module M00988.
3. 2,5-Diaminopyrimidine nucleoside triphosphate <=> 2,5-Diamino-6-(5'-triphosphoryl-3',4'-trihydroxy-2'-oxopentyl)-amino-4-oxopyrimidine. Reaction R05048 (folE), as in step 3 of module M00988.
4. 2,5-Diamino-6-(5'-triphosphoryl-3',4'-trihydroxy-2'-oxopentyl)-amino-4-oxopyrimidine <=> 7,8-Dihydroneopterin 3'-triphosphate. Reaction R04639 (folE), as in step 4 of module M00988.
5. 7,8-Dihydroneopterin 3'-triphosphate <=> Dihydroneopterin phosphate. Reaction R04638.
6. Dihydroneopterin phosphate <=> 7,8-Dihydroneopterin. Reaction R04621.
7. 7,8-Dihydroneopterin <=> 6-(Hydroxymethyl)-7,8-dihydropterin. Reaction R03504.
8. 6-(Hydroxymethyl)-7,8-dihydropterin <=> 6-Hydroxymethyl-7,8-dihydropterin diphosphate. ATP + 6-(Hydroxymethyl)-7,8-dihydropterin <=> AMP + 6-Hydroxymethyl-7,8-dihydropterin diphosphate (R03503, EC 2.7.6.3). Catalysed by 2-amino-4-hydroxy-6-hydroxymethyldihydropteridine diphosphokinase: folK (OGR47_02370).
9. From the product of step 7: 6-(Hydroxymethyl)-7,8-dihydropterin <=> Dihydropteroate. 6-(Hydroxymethyl)-7,8-dihydropterin + 4-Aminobenzoate <=> Dihydropteroate + H2O (R03066, EC 2.5.1.15). Catalysed by dihydropteroate synthase: folP (OGR47_02365).
10. From the product of step 8: 6-Hydroxymethyl-7,8-dihydropterin diphosphate <=> Dihydropteroate. 6-Hydroxymethyl-7,8-dihydropterin diphosphate + 4-Aminobenzoate <=> Diphosphate + Dihydropteroate (R03067, EC 2.5.1.15). Catalysed by dihydropteroate synthase: folP.
11. Dihydropteroate <=> Dihydrofolate. ATP + Dihydropteroate + L-Glutamate <=> ADP + Orthophosphate + Dihydrofolate (R02237, EC 6.3.2.12, 6.3.2.17). Catalysed by dihydrofolate synthase / folylpolyglutamate synthase: OGR47_04650.
12. Dihydrofolate <=> Tetrahydrofolate. Tetrahydrofolate + NAD+ <=> Dihydrofolate + NADH + H+ (R00936, EC 1.5.1.3). Catalysed by dihydrofolate reductase: OGR47_06520. Alternatively: Tetrahydrofolate + NADP+ <=> Dihydrofolate + NADPH + H+ (R00939, EC 1.5.1.3). Catalysed by dihydrofolate reductase: OGR47_06520.

## Cobalamin biosynthesis, aerobic, uroporphyrinogen III => precorrin 2 => cobyrinate a,c-diamide (module M00925, partly present)
1. Uroporphyrinogen III <=> Precorrin 2. Reaction R03194 (cysG), as in step 1 of module M00924.
2. Precorrin 2 <=> Precorrin 3A. S-Adenosyl-L-methionine + Precorrin 2 <=> S-Adenosyl-L-homocysteine + Precorrin 3A + H+ (R03948, EC 2.1.1.130). Catalysed by precorrin-2/cobalt-factor-2 C20-methyltransferase: OGR47_12825.
3. Precorrin 3A <=> Precorrin 3B. Precorrin 3A + Oxygen + NADH + H+ <=> Precorrin 3B + NAD+ + H2O (R05217, EC 1.14.13.83). Catalysed by precorrin-3B synthase: cobG (OGR47_12815).
4. Precorrin 3B <=> Precorrin 4. S-Adenosyl-L-methionine + Precorrin 3B <=> S-Adenosyl-L-homocysteine + Precorrin 4 (R05180, EC 2.1.1.131). Catalysed by precorrin-3B C17-methyltransferase / cobalt-factor III methyltransferase: cobJ.
5. Precorrin 4 <=> Precorrin 5. S-Adenosyl-L-methionine + Precorrin 4 <=> S-Adenosyl-L-homocysteine + Precorrin 5 (R05181, EC 2.1.1.133). Catalysed by precorrin-4/cobalt-precorrin-4 C11-methyltransferase: cobM.
6. Precorrin 5 <=> Precorrin 6X. Reaction R05219.
7. Precorrin 6X <=> Precorrin 6Y. Precorrin 6Y + NADP+ <=> Precorrin 6X + NADPH + H+ (R05150, EC 1.3.1.54). Catalysed by precorrin-6A/cobalt-precorrin-6A reductase: OGR47_17355.
8. Precorrin 6Y <=> Precorrin 8X. 2 S-Adenosyl-L-methionine + Precorrin 6Y <=> 2 S-Adenosyl-L-homocysteine + Precorrin 8X + CO2 (R05149, EC 2.1.1.132). Catalysed by precorrin-6B C5,15-methyltransferase / cobalt-precorrin-6B C5,C15-methyltransferase: cbiE.
9. Precorrin 8X <=> Hydrogenobyrinate (R05177, EC 5.4.99.61). Catalysed by precorrin-8X/cobalt-precorrin-8 methylmutase: OGR47_12820.
10. Hydrogenobyrinate <=> Hydrogenobyrinate a,c diamide. Hydrogenobyrinate + 2 L-Glutamine + 2 ATP + 2 H2O <=> Hydrogenobyrinate a,c diamide + 2 Orthophosphate + 2 L-Glutamate + 2 ADP (R05224, EC 6.3.5.9). Catalysed by cobyrinic acid a,c-diamide synthase: OGR47_12850.
11. Hydrogenobyrinate a,c diamide <=> Cob(II)yrinate a,c diamide. Hydrogenobyrinate a,c diamide + Cobalt ion + ATP + H2O <=> Cob(II)yrinate a,c diamide + Orthophosphate + ADP + H+ (R05227, EC 6.6.1.2). Catalysed by cobaltochelatase CobN: OGR47_04330, cobN (OGR47_12810); cobaltochelatase CobS: cobS (OGR47_00155); cobaltochelatase CobT: cobT (OGR47_00830).

## Glycolysis (Embden-Meyerhof pathway), glucose => pyruvate (module M00001, partly present)
1. alpha-D-Glucose <=> alpha-D-Glucose 6-phosphate. Reaction R01786 or R02189 or R09085.
2. alpha-D-Glucose 6-phosphate <=> D-Fructose 6-phosphate (R13199, EC 5.3.1.9). Catalysed by glucose-6-phosphate isomerase: pgi (OGR47_05145).
3. D-Fructose 6-phosphate <=> D-Fructose 1,6-bisphosphate. ATP + D-Fructose 6-phosphate <=> ADP + D-Fructose 1,6-bisphosphate (R00756, EC 2.7.1.11). Catalysed by ATP-dependent phosphofructokinase / diphosphate-dependent phosphofructokinase: OGR47_17040.
4. D-Fructose 1,6-bisphosphate <=> Glycerone phosphate + D-Glyceraldehyde 3-phosphate. Reaction R01068 (fba), as in step 5 of module M00165.
5. Glycerone phosphate <=> D-Glyceraldehyde 3-phosphate. Reaction R01015 (tpiA), as in step 1 of module M00002.
6. D-Glyceraldehyde 3-phosphate <=> 3-Phospho-D-glyceroyl phosphate. Reaction R01061 (gap), as in step 2 of module M00002.
7. 3-Phospho-D-glyceroyl phosphate <=> 3-Phospho-D-glycerate. Reaction R01512 (OGR47_01270), as in step 3 of module M00002.
8. 3-Phospho-D-glycerate <=> 2-Phospho-D-glycerate. Reaction R01518 (OGR47_09585, OGR47_18265), as in step 4 of module M00002.
9. 2-Phospho-D-glycerate <=> Phosphoenolpyruvate. Reaction R00658 (eno), as in step 5 of module M00346.
10. Phosphoenolpyruvate <=> Pyruvate. Reaction R00200 (pyk, OGR47_14140), as in step 6 of module M00002.

## Heme biosynthesis, plants and bacteria, glutamate => heme (module M00121, partly present)
1. L-Glutamate <=> L-Glutamyl-tRNA(Glu). tRNA(Glu) + L-Glutamate + ATP <=> L-Glutamyl-tRNA(Glu) + Diphosphate + AMP (R05578, EC 6.1.1.17). Catalysed by glutamyl-tRNA synthetase: gltX (OGR47_11065), gltX (OGR47_15090).
2. L-Glutamyl-tRNA(Glu) <=> (S)-4-Amino-5-oxopentanoate. Reaction R04109.
3. (S)-4-Amino-5-oxopentanoate <=> 5-Aminolevulinate. Reaction R02272.
4. 5-Aminolevulinate <=> Porphobilinogen. 2 5-Aminolevulinate <=> Porphobilinogen + 2 H2O (R00036, EC 4.2.1.24). Catalysed by porphobilinogen synthase: hemB (OGR47_08415).
5. Porphobilinogen <=> Hydroxymethylbilane. 4 Porphobilinogen + H2O <=> Hydroxymethylbilane + 4 Ammonia (R00084, EC 2.5.1.61). Catalysed by hydroxymethylbilane synthase: hemC (OGR47_09630).
6. Hydroxymethylbilane <=> Uroporphyrinogen III. Hydroxymethylbilane <=> Uroporphyrinogen III + H2O (R03165, EC 4.2.1.75). Catalysed by uroporphyrinogen-III synthase: OGR47_09625.
7. Uroporphyrinogen III <=> Coproporphyrinogen III. Uroporphyrinogen III <=> Coproporphyrinogen III + 4 CO2 (R03197, EC 4.1.1.37). Catalysed by uroporphyrinogen decarboxylase: hemE (OGR47_18685).
8. Coproporphyrinogen III <=> Protoporphyrinogen IX. Coproporphyrinogen III + Oxygen <=> Protoporphyrinogen IX + 2 CO2 + 2 H2O (R03220, EC 1.3.3.3). Catalysed by coproporphyrinogen III oxidase: hemF (OGR47_12375). Alternatively: Coproporphyrinogen III + 2 S-Adenosyl-L-methionine <=> Protoporphyrinogen IX + 2 CO2 + 2 L-Methionine + 2 5'-Deoxyadenosine (R06895, EC 1.3.98.3). Catalysed by oxygen-independent coproporphyrinogen III oxidase: hemN (OGR47_12595).
9. Protoporphyrinogen IX <=> Protoporphyrin. Protoporphyrinogen IX + 3 Acceptor <=> Protoporphyrin + 3 Reduced acceptor (R12605, EC 1.3.99.-). Catalysed by protoporphyrinogen IX oxidase: hemJ (OGR47_18690).
10. Protoporphyrin <=> Heme. Protoporphyrin + Fe2+ <=> Heme + 2 H+ (R00310, EC 4.98.1.1). Catalysed by protoporphyrin/coproporphyrin ferrochelatase: hemH (OGR47_16695).

## Cobalamin biosynthesis, cobyrinate a,c-diamide => cobalamin (module M00122, partly present)
1. Cob(II)yrinate a,c diamide <=> Adenosyl cobyrinate a,c diamide. 2 ATP + 2 Cob(II)yrinate a,c diamide + [Reduced NADPH---hemoprotein reductase] <=> 2 Triphosphate + 2 Adenosyl cobyrinate a,c diamide + [Oxidized NADPH---hemoprotein reductase] (R12184, EC 2.5.1.17). Catalysed by cob(I)alamin adenosyltransferase: OGR47_01000; cob(I)alamin adenosyltransferase: cobO (OGR47_12790).
2. Adenosyl cobyrinate a,c diamide <=> Adenosyl cobyrinate hexaamide. Adenosyl cobyrinate a,c diamide + 4 L-Glutamine + 4 ATP + 4 H2O <=> Adenosyl cobyrinate hexaamide + 4 L-Glutamate + 4 Orthophosphate + 4 ADP (R05225, EC 6.3.5.10). Catalysed by adenosylcobyric acid synthase: OGR47_17350.
3. Adenosyl cobyrinate hexaamide <=> Adenosyl cobinamide. ATP + Adenosyl cobyrinate hexaamide + (R)-1-Aminopropan-2-ol <=> ADP + Orthophosphate + Adenosyl cobinamide (R07302, EC 6.3.1.10). Catalysed by cobalamin biosynthesis protein CobC: cobD (OGR47_17345); adenosylcobinamide-phosphate synthase: cbiB (OGR47_14725).
4. Adenosyl cobinamide <=> Adenosyl cobinamide phosphate. Adenosyl cobinamide + ATP <=> Adenosyl cobinamide phosphate + ADP (R05221, EC 2.7.1.156). Catalysed by adenosylcobinamide kinase / adenosylcobinamide-phosphate guanylyltransferase: cobU (OGR47_14710). Alternatively: Adenosyl cobinamide + GTP <=> Adenosyl cobinamide phosphate + GDP (R06558, EC 2.7.1.156). Catalysed by adenosylcobinamide kinase / adenosylcobinamide-phosphate guanylyltransferase: cobU.
* Alternative to steps 3-4: Adenosyl cobyrinate hexaamide <=> Adenosyl cobinamide phosphate. Adenosyl cobyrinate hexaamide + D-1-Aminopropan-2-ol O-phosphate + ATP <=> Adenosyl cobinamide phosphate + ADP + Orthophosphate (R06529, EC 6.3.1.10). Catalysed by cobalamin biosynthesis protein CobC: cobD; adenosylcobinamide-phosphate synthase: cbiB.
5. Adenosyl cobinamide phosphate <=> Adenosine-GDP-cobinamide. Adenosyl cobinamide phosphate + GTP <=> Adenosine-GDP-cobinamide + Diphosphate (R05222, EC 2.7.7.62). Catalysed by adenosylcobinamide kinase / adenosylcobinamide-phosphate guanylyltransferase: cobU.
6. New starting compound: Dimethylbenzimidazole <=> N1-(5-Phospho-alpha-D-ribosyl)-5,6-dimethylbenzimidazole. Nicotinate D-ribonucleotide + Dimethylbenzimidazole <=> Nicotinate + N1-(5-Phospho-alpha-D-ribosyl)-5,6-dimethylbenzimidazole + H+ (R04148, EC 2.4.2.21). Catalysed by nicotinate-nucleotide--dimethylbenzimidazole phosphoribosyltransferase: cobT (OGR47_12685).
7. N1-(5-Phospho-alpha-D-ribosyl)-5,6-dimethylbenzimidazole <=> alpha-Ribazole. Reaction R04594.
8. Adenosine-GDP-cobinamide + alpha-Ribazole <=> Cobamide coenzyme. Cobamide coenzyme + GMP <=> Adenosine-GDP-cobinamide + alpha-Ribazole (R05223, EC 2.7.8.26). Catalysed by adenosylcobinamide-GDP ribazoletransferase: cobS (OGR47_06610).

## Riboflavin biosynthesis, plants and bacteria, GTP => riboflavin/FMN/FAD (module M00125, partly present)
1. GTP <=> 2,5-Diamino-6-(5-phospho-D-ribosylamino)pyrimidin-4(3H)-one. GTP + 4 H2O <=> Formate + 2,5-Diamino-6-(5-phospho-D-ribosylamino)pyrimidin-4(3H)-one + 2 Orthophosphate (R00425, EC 3.5.4.25). Catalysed by 3,4-dihydroxy 2-butanone 4-phosphate synthase / GTP cyclohydrolase II: ribB (OGR47_06105).
2. 2,5-Diamino-6-(5-phospho-D-ribosylamino)pyrimidin-4(3H)-one <=> 5-Amino-6-(5'-phosphoribosylamino)uracil. 2,5-Diamino-6-(5-phospho-D-ribosylamino)pyrimidin-4(3H)-one + H2O <=> 5-Amino-6-(5'-phosphoribosylamino)uracil + Ammonia (R03459, EC 3.5.4.26). Catalysed by diaminohydroxyphosphoribosylaminopyrimidine deaminase / 5-amino-6-(5-phosphoribosylamino)uracil reductase: ribD (OGR47_12150).
3. 5-Amino-6-(5'-phosphoribosylamino)uracil <=> 5-Amino-6-(5'-phospho-D-ribitylamino)uracil. 5-Amino-6-(5'-phospho-D-ribitylamino)uracil + NADP+ <=> 5-Amino-6-(5'-phosphoribosylamino)uracil + NADPH + H+ (R03458, EC 1.1.1.193). Catalysed by diaminohydroxyphosphoribosylaminopyrimidine deaminase / 5-amino-6-(5-phosphoribosylamino)uracil reductase: ribD.
4. 5-Amino-6-(5'-phospho-D-ribitylamino)uracil <=> 5-Amino-6-(1-D-ribitylamino)uracil. Reaction R07280.
5. New starting compound: D-Ribulose 5-phosphate <=> L-3,4-Dihydroxybutan-2-one 4-phosphate. D-Ribulose 5-phosphate <=> L-3,4-Dihydroxybutan-2-one 4-phosphate + Formate (R07281, EC 4.1.99.12). Catalysed by 3,4-dihydroxy 2-butanone 4-phosphate synthase / GTP cyclohydrolase II: ribB.
